One subsystem of Path2Models BMID000000140481, a genome-scale metabolic model of Xanthobacter autotrophicus (strain ATCC BAA-1158 / Py2): 26 reactions and 37 genes.
The model assigns no subsystems; reactions are grouped by the KEGG pathway of their KEGG reaction, so a group may be only a fragment of its pathway. Arrows are two-way because the pipeline did not curate directions.

1. butanoyl-CoA:acetyl-CoA C-butanoyltransferase, EC 2.3.1.155, 2.3.1.16, 2.3.1.9
   CoA + 3-oxohexanoyl-CoA <=> acetyl-CoA(4-) + butanoyl-CoA  (intracellular)
   Genes: Xaut_1335 or Xaut_1384 or Xaut_2007 or Xaut_3108 or Xaut_4665 or Xaut_0625 or Xaut_0916 or Xaut_4443
   KEGG R01177

2. Hexanoyl-CoA:acetyl-CoA C-acyltransferase, EC 2.3.1.155, 2.3.1.16, 2.3.1.9
   CoA + 3-oxooctanoyl-CoA <=> acetyl-CoA(4-) + hexanoyl-CoA  (intracellular)
   Genes: Xaut_0625 or Xaut_0916 or Xaut_4443
   KEGG R04747

3. Octanoyl-CoA:acetyl-CoA C-acyltransferase, EC 2.3.1.155, 2.3.1.16, 2.3.1.9
   CoA + 3-oxodecanoyl-CoA <=> acetyl-CoA(4-) + octanoyl-CoA(4-)  (intracellular)
   Genes: Xaut_0625 or Xaut_0916 or Xaut_4443
   KEGG R03778

4. Decanoyl-CoA:acetyl-CoA C-acyltransferase, EC 2.3.1.155, 2.3.1.16, 2.3.1.9
   CoA + 3-oxolauroyl-CoA <=> acetyl-CoA(4-) + decanoyl-CoA  (intracellular)
   Genes: Xaut_0625 or Xaut_0916 or Xaut_4443
   KEGG R04742

5. Lauroyl-CoA:acetyl-CoA C-acyltransferase, EC 2.3.1.155, 2.3.1.16, 2.3.1.9
   CoA + 3-oxotetradecanoyl-CoA <=> acetyl-CoA(4-) + lauroyl-CoA(4-)  (intracellular)
   Genes: Xaut_0625 or Xaut_0916 or Xaut_4443
   KEGG R03858

6. myristoyl-CoA:acetylCoA C-myristoyltransferase, EC 2.3.1.155, 2.3.1.16, 2.3.1.9
   CoA + 3-oxopalmitoyl-CoA(4-) <=> acetyl-CoA(4-) + myristoyl-CoA(4-)  (intracellular)
   Genes: Xaut_0625 or Xaut_0916 or Xaut_4443
   KEGG R03991

7. trans-Tetradec-2-enoyl-CoA reductase, EC 1.3.1.38, 1.3.1.8
   H(+) + NADPH + trans-tetradec-2-enoyl-CoA <=> myristoyl-CoA(4-) + NADP(+)  (intracellular)
   Genes: Xaut_0183 or Xaut_1346
   KEGG R03989

8. hexadecanoyl-CoA:NADP+ trans-2-oxidoreductase, EC 1.3.1.38, 1.3.1.8
   H(+) + (E)-hexadec-2-enoyl-CoA + NADPH <=> NADP(+) + palmitoyl-CoA  (intracellular)
   Genes: Xaut_0183 or Xaut_1346
   KEGG R01278

9. trans-Dodec-2-enoyl-CoA reductase, EC 1.3.1.38, 1.3.1.8
   H(+) + NADPH + trans-dodec-2-enoyl-CoA(4-) <=> lauroyl-CoA(4-) + NADP(+)  (intracellular)
   Genes: Xaut_0183 or Xaut_1346
   KEGG R03856

10. trans-Dec-2-enoyl-CoA reductase, EC 1.3.1.38, 1.3.1.8
   H(+) + trans-dec-2-enoyl-CoA + NADPH <=> decanoyl-CoA + NADP(+)  (intracellular)
   Genes: Xaut_0183 or Xaut_1346
   KEGG R04753

11. trans-Oct-2-enoyl-CoA reductase, EC 1.3.1.38, 1.3.1.8
   H(+) + NADPH + trans-oct-2-enoyl-CoA <=> octanoyl-CoA(4-) + NADP(+)  (intracellular)
   Genes: Xaut_0183 or Xaut_1346
   KEGG R03776

12. trans-Hex-2-enoyl-CoA reductase, EC 1.3.1.38, 1.3.1.8
   H(+) + NADPH + trans-hex-2-enoyl-CoA <=> NADP(+) + hexanoyl-CoA  (intracellular)
   Genes: Xaut_0183 or Xaut_1346
   KEGG R06985

13. acyl-CoA:NADP+ 2-oxidoreductase, EC 1.3.1.37, 1.3.1.38, 1.3.1.8, 1.3.1.93
   H(+) + trans-2,3-didehydroacyl-CoA + NADPH <=> acyl-CoA + NADP(+)  (intracellular)
   Genes: MetaCyc_GHS6_1208_MONOMER
   KEGG R00385, R00387

14. Palmitoyl-CoA hydrolase, EC 3.1.2.2, 3.1.2.22
   H2O + palmitoyl-CoA <=> H(+) + palmitate + CoA  (intracellular)
   Genes: Xaut_2128 or Xaut_2210 or Xaut_1759 or Xaut_1861 or Xaut_4440 or Xaut_5039 or MetaCyc_GHS6_2233_MONOMER
   KEGG R01274

15. (S)-hydroxyhexanoyl-CoA:NAD+ oxidoreductase, EC 1.1.1.211, 1.1.1.35
   H(+) + NADH(2-) + 3-oxohexanoyl-CoA <=> (S)-3-hydroxyhexanoyl-CoA + NAD(+)  (intracellular)
   Genes: Xaut_0624 or Xaut_0906 or Xaut_0915 or Xaut_4444
   KEGG R04748

16. (S)-Hydroxyhexanoyl-CoA hydro-lyase, EC 4.2.1.-, 4.2.1.17, 4.2.1.74
   H2O + trans-hex-2-enoyl-CoA <=> (S)-3-hydroxyhexanoyl-CoA  (intracellular)
   Genes: Xaut_1700 or Xaut_3308 or Xaut_4296
   KEGG R04749

17. (S)-hydroxyoctanoyl-CoA:NAD+ oxidoreductase, EC 1.1.1.211, 1.1.1.35
   H(+) + NADH(2-) + 3-oxooctanoyl-CoA <=> (S)-3-hydroxyoctanoyl-CoA + NAD(+)  (intracellular)
   Genes: Xaut_0624 or Xaut_0906 or Xaut_0915 or Xaut_4444
   KEGG R04745

18. (S)-Hydroxyoctanoyl-CoA hydro-lyase, EC 4.2.1.17, 4.2.1.74
   H2O + trans-oct-2-enoyl-CoA <=> (S)-3-hydroxyoctanoyl-CoA  (intracellular)
   Genes: Xaut_1700 or Xaut_3308 or Xaut_4296
   KEGG R04746

19. (S)-hydroxydecanoyl-CoA:NAD+ oxidoreductase, EC 1.1.1.211, 1.1.1.35
   H(+) + NADH(2-) + 3-oxodecanoyl-CoA <=> (S)-3-hydroxydecanoyl-CoA + NAD(+)  (intracellular)
   Genes: Xaut_0624 or Xaut_0906 or Xaut_0915 or Xaut_4444
   KEGG R04743

20. (S)-Hydroxydecanoyl-CoA hydro-lyase, EC 4.2.1.17, 4.2.1.74
   H2O + trans-dec-2-enoyl-CoA <=> (S)-3-hydroxydecanoyl-CoA  (intracellular)
   Genes: Xaut_1700 or Xaut_3308 or Xaut_4296 or MetaCyc_GHS6_908_MONOMER or MetaCyc_GHS6_912_MONOMER or MetaCyc_GHS6_918_MONOMER or MetaCyc_GHS6_1415_MONOMER or MetaCyc_GHS6_1715_MONOMER or MetaCyc_GHS6_1873_MONOMER or MetaCyc_GHS6_2511_MONOMER or MetaCyc_GHS6_2963_MONOMER or MetaCyc_GHS6_3340_MONOMER or MetaCyc_GHS6_3384_MONOMER or MetaCyc_GHS6_4350_MONOMER or MetaCyc_GHS6_4396_MONOMER
   KEGG R04744

21. (S)-3-hydroxydodecanoyl-CoA:NAD+ oxidoreductase, EC 1.1.1.211, 1.1.1.35
   H(+) + NADH(2-) + 3-oxolauroyl-CoA <=> (S)-3-hydroxylauroyl-CoA + NAD(+)  (intracellular)
   Genes: Xaut_0624 or Xaut_0906 or Xaut_0915 or Xaut_4444
   KEGG R04741

22. (S)-3-Hydroxydodecanoyl-CoA hydro-lyase, EC 4.2.1.17, 4.2.1.74
   H2O + trans-dodec-2-enoyl-CoA(4-) <=> (S)-3-hydroxylauroyl-CoA  (intracellular)
   Genes: Xaut_1700 or Xaut_3308 or Xaut_4296
   KEGG R04170

23. (S)-3-Hydroxytetradecanoyl-CoA:NAD+ oxidoreductase, EC 1.1.1.211, 1.1.1.35
   H(+) + NADH(2-) + 3-oxotetradecanoyl-CoA <=> (S)-3-hydroxytetradecanoyl-CoA + NAD(+)  (intracellular)
   Genes: Xaut_0624 or Xaut_0906 or Xaut_0915 or Xaut_4444
   KEGG R04739

24. (S)-3-Hydroxytetradecanoyl-CoA hydro-lyase, EC 4.2.1.17, 4.2.1.74
   H2O + trans-tetradec-2-enoyl-CoA <=> (S)-3-hydroxytetradecanoyl-CoA  (intracellular)
   Genes: Xaut_1700 or Xaut_3308 or Xaut_4296
   KEGG R04740

25. (S)-3-Hydroxyhexadecanoyl-CoA:NAD+ oxidoreductase, EC 1.1.1.211, 1.1.1.35
   H(+) + NADH(2-) + 3-oxopalmitoyl-CoA(4-) <=> NAD(+) + (S)-3-hydroxypalmitoyl-CoA  (intracellular)
   Genes: Xaut_0624 or Xaut_0906 or Xaut_0915 or Xaut_4444
   KEGG R04737

26. (S)-3-Hydroxyhexadecanoyl-CoA hydro-lyase, EC 4.2.1.17, 4.2.1.74
   H2O + (E)-hexadec-2-enoyl-CoA <=> (S)-3-hydroxypalmitoyl-CoA  (intracellular)
   Genes: Xaut_1700 or Xaut_3308 or Xaut_4296
   KEGG R04738

Subsystem: Fatty acid elongation